The Consensus Genome-Scale Metabolic Model of Yeast (hongzhonglu/digital_cell_course): Purine metabolism
Organism: Saccharomyces cerevisiae S288C
52 reactions and 37 genes.

reaction | equation | compartment | EC | gene rule | PMID
adenylate kinase | AMP + ATP => 2 ADP | cytoplasm | 2.7.4.3 | FAP7 or ADK1 | -
adenylate kinase | AMP + ATP => 2 ADP | mitochondrion | 2.7.4.10 | ADK2 | -
adenylate kinase (GTP) | AMP + GTP <=> ADP + GDP | mitochondrion | 2.7.4.10 | ADK2 | -
nucleoside diphosphate kinase | ATP + GDP => ADP + GTP | cytoplasm | 2.7.4.6 | YNK1 | -
nucleoside triphosphatase | GTP + H2O => GDP + H+ + phosphate | cytoplasm | 3.6.1.5 | FUN12 or DNM1 or YND1 | 10409709
nucleoside-diphosphatase (GDP), Golgi | GDP + H2O => GMP + H+ + phosphate | Golgi | 3.6.1.42 | GDA1 | -
phosphoribosylpyrophosphate amidotransferase | H2O + L-glutamine + PRPP => 5-phosphoribosylamine + diphosphate + L-glutamate | cytoplasm | 2.4.2.14 | ADE4 | -
phosphoribosylglycinamidine synthetase | 5-phosphoribosylamine + ATP + L-glycine => 5-phospho-ribosyl-glycineamide + ADP + H+ + phosphate | cytoplasm | 6.3.3.1, 6.3.4.13 | ADE57 | -
glycinamide ribotide transformylase | 10-formyl-THF + 5-phospho-ribosyl-glycineamide => 5'-phosphoribosyl-N-formylglycineamide + H+ + THF | cytoplasm | 2.1.2.2 | ADE8 | -
5'-phosphoribosylformyl glycinamidine synthetase | 5'-phosphoribosyl-N-formylglycineamide + ATP + H2O + L-glutamine => 5'-phosphoribosyl-N-formylglycineamidine + ADP + H+ + L-glutamate + phosphate | cytoplasm | 6.3.5.3 | ADE6 | -
phopshoribosylaminoimidazole synthetase | 5'-phosphoribosyl-N-formylglycineamidine + ATP => 5'-phosphoribosyl-5-aminoimidazole + ADP + H+ + phosphate | cytoplasm | 6.3.3.1, 6.3.4.13 | ADE57 | -
phosphoribosylaminoimidazole-carboxylase | 5'-phosphoribosyl-5-aminoimidazole + carbon dioxide => H+ + phosphoribosyl-carboxy-aminoimidazole | cytoplasm | 4.1.1.21 | ADE2 | -
phosphoribosyl amino imidazolesuccinocarbozamide synthetase | ATP + L-aspartate + phosphoribosyl-carboxy-aminoimidazole => 5'-phosphoribosyl-4-(N-succinocarboxamide)-5-aminoimidazole + ADP + 2 H+ + phosphate | cytoplasm | 6.3.2.6 | ADE1 | -
adenylosuccinate lyase (AICAR) | 5'-phosphoribosyl-4-(N-succinocarboxamide)-5-aminoimidazole => AICAR + fumarate | cytoplasm | 4.3.2.2 | ADE13 | -
phosphoribosylaminoimidazolecarboxamide formyltransferase | 10-formyl-THF + AICAR <=> phosphoribosyl-formamido-carboxamide + THF | cytoplasm | 2.1.2.3, 3.5.4.10 | ADE16 or ADE17 | -
inosine monophosphate cyclohydrolase | phosphoribosyl-formamido-carboxamide <=> H2O + IMP | cytoplasm | 2.1.2.3, 3.5.4.10 | ADE16 or ADE17 | -
adenylosuccinate synthase | GTP + IMP + L-aspartate => adenylo-succinate + GDP + 2 H+ + phosphate | cytoplasm | 6.3.4.4 | ADE12 | -
adenylosuccinate lyase | adenylo-succinate <=> AMP + fumarate | cytoplasm | 4.3.2.2 | ADE13 | -
IMP dehydrogenase | H2O + IMP + NAD => H+ + NADH + xanthosine-5-phosphate | cytoplasm | 1.1.1.205 | IMD2 or IMD3 or IMD4 | 11003640
GMP synthase | ATP + H2O + L-glutamine + xanthosine-5-phosphate => AMP + diphosphate + GMP + 2 H+ + L-glutamate | cytoplasm | 6.3.5.2 | GUA1 | -
guanylate kinase | ATP + GMP => ADP + GDP | cytoplasm | 2.7.4.8 | GUK1 | -
guanylate kinase (GMP:dATP) | dATP + GMP <=> dADP + GDP | cytoplasm | 2.7.4.8 | GUK1 | -
dADP deamination | dADP + H+ + H2O => ammonium + dIDP | cytoplasm | - | - | -
deoxyadenylate kinase | ATP + dAMP <=> ADP + dADP | cytoplasm | - | FAP7 | -
5'-nucleotidase (XMP) | H2O + xanthosine-5-phosphate => phosphate + xanthosine | cytoplasm | - | - | -
ribonucleoside-triphosphate reductase (ATP) | ATP + H+ + TRX1 => dATP + H2O + TRX1 disulphide | cytoplasm | - | TRX2 | -
dATP deamination | dATP + H+ + H2O => ammonium + dITP | cytoplasm | - | - | -
Endopolyphosphatase (EC 3.6.1.10) (Deoxyadenosine triphosphate phosphohydrolase) (dATP phosphohydrolase) (EC 3.6.1.-) (Exopolyphosphatase) (EC 3.6.1.11) (Phosphate metabolism protein 5) | dATP + H2O => dADP + H+ + phosphate | cytoplasm | 3.6.1.10, 3.6.1.-, 3.6.1.11 | PPN1 | -
ribonucleoside-triphosphate reductase (GTP) | GTP + H+ + TRX1 => dGTP + H2O + TRX1 disulphide | cytoplasm | - | TRX2 | -
nucleoside-triphosphatase (dGTP) | dGTP + H2O => dGDP + H+ + phosphate | cytoplasm | - | - | -
deoxyguanylate kinase (dGMP:ATP) | ATP + dGMP <=> ADP + dGDP | cytoplasm | 2.7.4.8 | GUK1 | -
nucleoside-diphosphatase (dGDP) | dGDP + H2O => dGMP + H+ + phosphate | cytoplasm | - | - | -
ribonucleotide reductase | ADP + H+ + TRX1 => dADP + H2O + TRX1 disulphide | cytoplasm | 1.17.4.1 | RNR1 or RNR4 or RNR3 or RNR2 | -
ribonucleotide reductase | ADP + H+ + TRX1 => dADP + H2O + TRX1 disulphide | nucleus | 1.17.4.1 | RNR1 or RNR4 or RNR3 or RNR2 | -
ribonucleotide reductase | GDP + H+ + TRX1 => dGDP + H2O + TRX1 disulphide | cytoplasm | 1.17.4.1 | RNR1 or RNR4 or RNR3 or RNR2 | -
ribonucleotide reductase | GDP + H+ + TRX1 => dGDP + H2O + TRX1 disulphide | nucleus | 1.17.4.1 | RNR1 or RNR4 or RNR3 or RNR2 | -
5'-nucleotidase (AMP) | AMP + H2O => adenosine + phosphate | cytoplasm | - | - | -
adenosine kinase | adenosine + ATP => ADP + AMP + H+ | cytoplasm | 2.7.1.20 | ADO1 | -
adenosine phosphorylase | adenosine + phosphate <=> adenine + alpha-D-ribose 1-phosphate(2-) | cytoplasm | 2.4.2.1 | PNP1 | -
adenine phosphoribosyltransferase | adenine + PRPP => AMP + diphosphate | cytoplasm | 2.4.2.7 | APT2 or APT1 | 9864350
ATP deamination | ATP + H+ + H2O => ammonium + ITP | cytoplasm | - | - | -
ADP deamination | ADP + H+ + H2O => ammonium + IDP | cytoplasm | - | - | -
insosine kinase | ATP + inosine => ADP + H+ + IMP | cytoplasm | - | - | -
ADP-ribose 1''-phosphate phosphatase (EC 3.1.3.84) (EC 3.2.2.-) ([Protein ADP-ribosylglutamate] hydrolase) | H2O + ADP-D-ribose 1''-phosphate <=> phosphate + ADP-ribose | cytoplasm | 3.1.3.84, 3.2.2.- | POA1 or PDL32 | -
ADP-ribose pyrophosphatase (EC 3.6.1.13) (ADP-ribose diphosphatase) (ADP-ribose phosphohydrolase) (Adenosine diphosphoribose pyrophosphatase) (ADPR-PPase) | H2O + ADP-ribose <=> AMP + 2 H+ + D-ribofuranose 5-phosphate | cytoplasm | 3.6.1.13 | YSA1 | -
Polyphosphate phosphohydrolase | H2O + polyphosphate <=> H+ + 2 phosphate | cytoplasm | 3.6.1.10, 3.6.1.-, 3.6.1.11 | PPX1 or PPN1 | -
alkaline phosphatase | H2O + guanosine 2'-monophosphate => guanosine + phosphate | cytoplasm | 3.1.3.- | - | -
guanosine kinase | ATP + guanosine => ADP + GMP + H+ | cytoplasm | - | - | -
Guanosine 3'-phosphate phosphohydrolase | H2O + 3'-GMP => guanosine + phosphate | cytoplasm | 3.1.3.6 | - | -
adenosine 3'-phosphate phosphohydrolase | H2O + 3'-AMP => adenosine + phosphate | cytoplasm | 3.1.3.6 | - | -
Triphosphate phosphohydrolase | H2O + triphosphate => diphosphate + phosphate | cytoplasm | 3.6.1.25 | PPX1 or PPN1 | -
alkaline phosphatase | adenosine 2'-phosphate + H2O => adenosine + phosphate | cytoplasm | 3.1.3.- | - | -

Genes: ADE6, APT2, APT1, ADO1, FAP7, ADK1, ADK2, ADE13, ADE12, GUK1, ADE8, GUA1, IMD2, IMD3, IMD4, ADE16, ADE17, YNK1, FUN12, DNM1, YND1, GDA1, ADE57, ADE1, ADE2, ADE4, TRX2, RNR1, RNR4, RNR3, RNR2, POA1, PDL32, YSA1, PPX1, PPN1, PNP1